2702.149 (emmamglass/bacterialvaginosis_interactions): Glycerolipid metabolism
Organism: Gardnerella vaginalis
6 reactions and 7 genes.
The model file names no subsystems; reactions are grouped by the subsystem or pathway that their identifiers have in BiGG, VMH, KEGG or MetaCyc, so a group may be only a fragment of its pathway.
The model names genes by KEGG entries, such as gvh:HMPREF9231_0959. These are probably homologs, not this organism's own genes.

- Glycerol-3-phosphate + H2O → Glycerol + Phosphate in the cytosol. Sn-Glycerol-3-Phosphate Phosphohydrolase (EC 3.1.3.21), encoded by gvh:HMPREF9231_0959 or goq:ACH46_11765.
- Phosphatidylglycerol + Diglucosyl-diacylglycerol ⇌ Glycerophosphoglycoglycerolipid + 1,2-Diacyl-sn-glycerol in the cytosol. Phosphatidylglycerol:Membrane-Derived-Oligosaccharide-D-Glucose Glycerophosphotransferase (EC 2.7.8.20), encoded by ctet:BN906_02139.
- 1,2-Diacyl-sn-glycerol + ATP ⇌ 1,2-diacyl-sn-glycerol 3-phosphate + ADP + H+ in the cytosol. ATP:1,2-diacylglycerol 3-phosphotransferase (EC 2.7.1.107), encoded by bdn:BBDE_0462 or apr:Apre_0330.
- H2O + 1,2-Diacyl-sn-glycerol ⇌ Glyceride + Carboxylic acid + H+ in the cytosol. Diacylglycerol Acylhydrolase (EC 3.1.1.3, 3.1.1.79), encoded by pbw:D172_005850.
- UDP-glucose + 1,2-Diacyl-sn-glycerol ⇌ Glcbeta1->3acyl2Gro + UDP in the cytosol. UDPglucose:1,2-diacylglycerol 3-D-glucosyltransferase (EC 2.4.1.157, 2.4.1.336), encoded by gvg:HMPREF0421_20434.
- Triglyceride + H2O ⇌ 1,2-Diacyl-sn-glycerol + Fatty acid + H+ in the cytosol. Triacylglycerol acylhydrolase (EC 3.1.1.3), encoded by pbw:D172_005850.